Streptococcus_2 (cgj-tang/MAMBO_MCMC_run): Phenylalanine metabolism
Organism: an organism or community that the file does not name
3 reactions and 4 genes.
The model file names no subsystems; reactions are grouped by the subsystem or pathway that their identifiers have in BiGG, VMH, KEGG or MetaCyc, so a group may be only a fragment of its pathway.

1. acetaldehyde:NAD+ oxidoreductase (CoA-acetylating) (rxn00171_c0), EC 1.2.1.10
   NAD + CoA + Acetaldehyde <-> NADH + Acetyl-CoA + H+  (cytosol_0)
   Genes: kb|g.2607.peg.155

2. 2-phenylacetamide amidohydrolase (rxn01843_c0), EC 3.5.1.4
   H2O + H+ + 2-Phenylacetamide <-> NH3 + PACT  (cytosol_0)
   Genes: kb|g.2607.peg.607

3. L-Phenylalanine:2-oxoglutarate aminotransferase (rxn00493_c0), EC 2.6.1.1, 2.6.1.5, 2.6.1.57
   2-Oxoglutarate + L-Phenylalanine <-> L-Glutamate + Phenylpyruvate  (cytosol_0)
   Genes: ((kb|g.2607.peg.1754) and unknown gene) or (kb|g.2607.peg.1668)

Genes: kb|g.2607.peg.155, kb|g.2607.peg.607, kb|g.2607.peg.1754, kb|g.2607.peg.1668